One subsystem of AGORA2 Salmonella enterica subsp enterica serovar Agona str 18 H 07, a genome-scale metabolic model of Salmonella enterica subsp enterica serovar Agona str 18 H 07, version 2.01: 11 reactions and 2 genes.

1. 5-aminosalicylic acid acetylation
   5-Aminosalicylic Acid (Mesalamine) + Acetyl-CoA => N-Acetyl-5-Aminosalicylic Acid + CoA  (cytosol)
   Genes: 1265644.3.2081_48.peg

2. Chloramphenicol Microbiota nitroreduction, periplasmatic
   Chloramphenicol [periplasm] + H+ [cytosol] + NADPH [cytosol] <=> H2O [cytosol] + NADP+ [cytosol] + Nitrosochloramphenicol [periplasm]

3. Cytochrome Cbb3 oxidase (Ubiquinol), periplasmatic
   4 H+ [cytosol] + 0.5 O2 [cytosol] + Ubiquinol-8 [cytosol] => H2O [cytosol] + 4 H+ [periplasm] + Ubiquinone-8 [cytosol]

4. Clonazepam Microbiota nitroreduction, periplasmatic
   Clonazepam [periplasm] + 3 H+ [cytosol] + 3 NADPH [cytosol] <=> 7-Aminoclonazepam [periplasm] + 2 H2O [cytosol] + 3 NADP+ [cytosol]

5. Cytosine Deaminase (5-Fluorocytosine)
   5-Fluorocytosine + H2O + H+ => 5-Fluorouracil + Ammonium  (cytosol)
   Genes: 1265644.3.1426.peg

6. H+/K+ Gastric/Non-Gastric P-ATPase And ABC ATPase, periplasmatic, EC 3.6.3.10, 3.6.3.12
   ATP [cytosol] + H2O [cytosol] + potassium [periplasm] => ADP [cytosol] + H+ [periplasm] + potassium [cytosol] + phosphate [cytosol]

7. 5-aminosalicylic acid acetylation
   Acetyl-CoA + Isoniazid <=> N-Acetylisoniazid + CoA  (cytosol)
   Genes: 1265644.3.2081_48.peg

8. Nitrazepam Microbiota nitroreduction, periplasmatic
   3 H+ [periplasm] + 3 NADPH [cytosol] + Nitrazepam, Benzalin, Neozepam [periplasm] <=> 7-Amino Nitrozepam [periplasm] + 2 H2O [periplasm] + 3 NADP+ [cytosol]

9. Selenate reductase (2-demethylmenaquinone), periplasmatic
   2-Demethylmenaquinol 8 [cytosol] + selenate [periplasm] => 2-Demethylmenaquinone 8 [cytosol] + H2O [periplasm] + selenite [periplasm]

10. Selenate reductase (Menaquinol), periplasmatic
   Menaquinol 8 [cytosol] + selenate [periplasm] => H2O [periplasm] + Menaquinone 8 [cytosol] + selenite [periplasm]

11. NAD(P) transhydrogenase, periplasmatic, EC 1.6.1.1
   2 H+ [periplasm] + NADH [cytosol] + NADP+ [cytosol] => 2 H+ [cytosol] + NAD+ [cytosol] + NADPH [cytosol]

Genes: 1265644.3.2081_48.peg, 1265644.3.1426.peg

Subsystem: Drug metabolism